One subsystem of SRR22360819_bin.13 (ParkinsonLab/Chicken_microbiome), a genome-scale metabolic model of an organism or community that the file does not name: 3 reactions and 3 genes.

reaction | equation | compartment | EC | gene rule | PMID
Formate:tetrahydrofolate ligase (ADP-forming) | ATP + Formate + Tetrahydrofolate -> ADP + Phosphate + 10-Formyltetrahydrofolate | cytosol | 6.3.4.3 | k141_131576_16799_15159 or k141_41160_1420_2 | -
5,10-Methylenetetrahydrofolate:glycine hydroxymethyltransferase | H2O + Glycine + 5-10-Methylenetetrahydrofolate <-> L-Serine + Tetrahydrofolate | cytosol | 2.1.2.1 | k141_52209_2_1042 | -
5,10-methylenetetrahydromethanopterin:glycine hydroxymethyltransferase | L-Serine + H4MPT -> H2O + Glycine + 5,10-Methylenetetrahydromethanopterin | cytosol | 2.1.2.1 | k141_52209_2_1042 | - Closed in the default model.

Subsystem: folate polyglutamylation